folate polyglutamylation in an organism or community that the file does not name
Subsystem of GCA_013304445.1 (dienerlab/2026_strain_course), a genome-scale metabolic model of an organism or community that the file does not name. It holds 7 reactions and 4 genes.

- ATP + L-Glutamate + Dihydropteroate -> Phosphate + H+ + ADP + Dihydrofolate in the cytosol. 7,8-dihydropteroate:L-glutamate ligase (ADP-forming) (EC 6.3.2.12), encoded by JAAITA010000003_1_76 or JAAITA010000015_1_39.
- ATP + L-Glutamate + Tetrahydrofolate -> Phosphate + H+ + ADP + THF-L-glutamate in the cytosol. Tetrahydrofolate:L-glutamate gamma-ligase (ADP-forming) (EC 6.3.2.17), encoded by JAAITA010000003_1_76 or JAAITA010000015_1_39.
- ATP + Formate + Tetrahydrofolate -> Phosphate + ADP + 10-Formyltetrahydrofolate in the cytosol. Formate:tetrahydrofolate ligase (ADP-forming) (EC 6.3.4.3), encoded by JAAITA010000054_1_1.
- ATP + L-Glutamate + 10-Formyltetrahydrofolate -> Phosphate + H+ + ADP + 10-Formyl-THF-L-glutamate in the cytosol. 10-Formyltetrahydrofolate:L-glutamate ligase (ADP-forming) (EC 6.3.2.12), encoded by JAAITA010000003_1_76 or JAAITA010000015_1_39.
- ATP + L-Glutamate + 10-Formyl-THF-L-glutamate -> Phosphate + H+ + ADP + 10-Formyl-THF-polyglutamate in the cytosol. 10-Formyltetrahydrofolyl L-glutamate:L-glutamate gamma-ligase (ADP-forming) (EC 6.3.2.17), encoded by JAAITA010000003_1_76 or JAAITA010000015_1_39.
- H2O + Glycine + 5-10-Methylenetetrahydrofolate <-> L-Serine + Tetrahydrofolate in the cytosol. 5,10-Methylenetetrahydrofolate:glycine hydroxymethyltransferase (EC 2.1.2.1), encoded by JAAITA010000003_1_154.
- L-Serine + H4MPT -> H2O + Glycine + 5,10-Methylenetetrahydromethanopterin in the cytosol. 5,10-methylenetetrahydromethanopterin:glycine hydroxymethyltransferase (EC 2.1.2.1), encoded by JAAITA010000003_1_154. Closed in the default model.